Pantothenate and CoA biosynthesis in Loigolactobacillus coryniformis subsp. torquens DSM 20004 = KCTC 3535
Subsystem of Lactobacillus coryniformis subsp. torquens DSM 20004 = KCTC 3535 (Tjmoutinho/Lactobacillus), a genome-scale metabolic model of Loigolactobacillus coryniformis subsp. torquens DSM 20004 = KCTC 3535. It holds 13 reactions and 9 genes.
The model file names no subsystems; reactions are grouped by the subsystem or pathway that their identifiers have in BiGG, VMH, KEGG or MetaCyc, so a group may be only a fragment of its pathway.

1. CoA:apo-[acyl-carrier-protein] pantetheinephosphotransferase (rxn06023_c), EC 2.7.8.-, 2.7.8.7
   CoA + apo-ACP <=> Adenosine 3-5-bisphosphate + ACP  (cytosol)
   Genes: 1423822_._7_._peg_._617

2. ATP:pantothenate 4'-phosphotransferase (rxn12510_c), EC 2.7.1.33
   ATP + PAN <=> ADP + H+ + 4-phosphopantothenate  (cytosol)
   Genes: 1423822_._7_._peg_._2185 or 1423822_._7_._peg_._2185

3. (R)-4'-Phosphopantothenate:L-cysteine ligase (rxn09177_c), EC 6.3.2.5
   CTP + L-Cysteine + 4-phosphopantothenate => PPi + CMP + 2 H+ + (R)-4'-Phosphopantothenoyl-L-cysteine  (cytosol)
   Genes: 1423822_._7_._peg_._1404

4. ATP:pantothenate 4'-phosphotransferase (rxn03047_c), EC 2.7.1.33
   ATP + N-Pantothenoylcysteine <=> ADP + H+ + (R)-4'-Phosphopantothenoyl-L-cysteine  (cytosol)
   Genes: 1423822_._7_._peg_._2185

5. N-[(R)-4'-Phosphopantothenoyl]-L-cysteine carboxy-lyase (rxn02341_c), EC 4.1.1.36
   H+ + (R)-4'-Phosphopantothenoyl-L-cysteine => CO2 + Phosphopantetheine  (cytosol)
   Genes: 1423822_._7_._peg_._1404 and 1423822_._7_._peg_._1404

6. ATP:pantetheine-4'-phosphate adenylyltransferase (rxn02175_c), EC 2.7.7.3
   ATP + Phosphopantetheine <=> PPi + Dephospho-CoA  (cytosol)
   Genes: 1423822_._7_._peg_._2787

7. ATP:dephospho-CoA 3'-phosphotransferase (rxn00100_c), EC 2.7.1.24
   ATP + Dephospho-CoA => ADP + CoA + H+  (cytosol)
   Genes: 1423822_._7_._peg_._2647

8. ATP:pantothenate 4'-phosphotransferase (rxn02128_c), EC 2.7.1.33, 2.7.1.34
   ATP + Pantetheine <=> ADP + H+ + Phosphopantetheine  (cytosol)
   Genes: 1423822_._7_._peg_._2185

9. (R)-4'-Phosphopantothenate:L-cysteine ligase (rxn12512_c), EC 6.3.2.5, 6.3.2.51
   ATP + L-Cysteine + 4-phosphopantothenate => PPi + AMP + 2 H+ + (R)-4'-Phosphopantothenoyl-L-cysteine  (cytosol)
   Genes: 1423822_._7_._peg_._1404

10. (R)-Pantoate:NADP+ 2-oxidoreductase (rxn01790_c), EC 1.1.1.169
   NADP + Pantoate <=> NADPH + H+ + 2-Dehydropantoate  (cytosol)
   Genes: 1423822_._7_._peg_._1027 or 1423822_._7_._peg_._1027

11. 5,10-Methylenetetrahydrofolate:3-methyl-2-oxobutanoate hydroxymethyltransferase (rxn00912_c), EC 2.1.2.11
   H2O + 3-Methyl-2-oxobutanoate + 5-10-Methylenetetrahydrofolate <=> Tetrahydrofolate + 2-Dehydropantoate  (cytosol)
   Genes: 1423822_._7_._peg_._1856

12. 2,3-Dihydroxy-3-methylbutanoate:NADP+ oxidoreductase (isomerizing) (rxn02186_c), EC 1.1.1.86
   NADPH + H+ + ALCTT => NADP + 2,3-Dihydroxy-isovalerate  (cytosol)

13. 2,3-Dihydroxy-3-methylbutanoate hydro-lyase (rxn00898_c), EC 4.2.1.9
   2,3-Dihydroxy-isovalerate => H2O + 3-Methyl-2-oxobutanoate  (cytosol)
   Genes: 1423822_._7_._peg_._2084 or 1423822_._7_._peg_._2501